bin23.mdl (vicru93/Community-scale-metabolic-modelling-in-AD): Fatty acid elongation
Organism: an organism or community that the file does not name
4 reactions.
The model file names no subsystems; reactions are grouped by the subsystem or pathway that their identifiers have in BiGG, VMH, KEGG or MetaCyc, so a group may be only a fragment of its pathway.

- 6 NADPH + Acetyl-CoA + 9 H+ + 3 Malonyl-CoA → Octanoyl-CoA + 3 H2O + 6 NADP + 3 CoA + 3 CO2 in the cytosol. fatty acyl-CoA synthase (n-C8:0CoA), lumped reaction, no gene assigned.
- 2 NADPH + 3 H+ + Malonyl-CoA + Octanoyl-CoA → H2O + 2 NADP + CoA + CO2 + Decanoyl-CoA in the cytosol. fatty acyl-CoA synthase (n-C10:0CoA), no gene assigned.
- Decanoyl-CoA + 2 NADPH + 3 H+ + Malonyl-CoA → H2O + 2 NADP + CoA + CO2 + Lauroyl-CoA in the cytosol. fatty-acyl-CoA synthase (n-C12:0CoA), no gene assigned.
- 14 NADPH + Acetyl-CoA + 20 H+ + 7 Malonyl-CoA → Palmitate + 6 H2O + 14 NADP + 8 CoA + 7 CO2 in the cytosol. b-ketoacyl synthetase (palmitate, n-C16:0), no gene assigned.